SRR9220197.asm1 (Gibbons-Lab/2021_microbiome_course_data): Cofactor and Prosthetic Group Metabolism
Organism: an organism or community that the file does not name
17 reactions and 16 genes.
The model file names no subsystems; reactions are grouped by the subsystem or pathway that their identifiers have in BiGG, VMH, KEGG or MetaCyc, so a group may be only a fragment of its pathway.

- 4-(cytidine 5'-diphospho)-2-C-methyl-D-erythritol + ATP → 2-phospho-4-(cytidine 5'-diphospho)-2-C-methyl-D-erythritol + ADP + H+ in the cytosol. 4-(cytidine 5'-diphospho)-2-C-methyl-D-erythritol kinase, encoded by k141_62_473.
- ATP + Dephospho-CoA → ADP + CoA + H+ in the cytosol. Dephospho-CoA kinase, encoded by k141_21_334.
- GTP + 3 H2O → 2 5 Diamino 6 hydroxy 4 5 phosphoribosylamino pyrimidine + Formate + 2 H+ + Diphosphate in the cytosol. GTP cyclohydrolase II, no gene assigned.
- ATP + GTP → AMP + Guanosine 3'-diphosphate 5'-triphosphate + H+ in the cytosol. ATP:GTP 3'-diphosphotransferase (EC 2.7.6.5), encoded by k141_49_35 or k141_49_65.
- 4-Amino-5-hydroxymethyl-2-methylpyrimidine + ATP → 4-Amino-2-methyl-5-phosphomethylpyrimidine + ADP + H+ in the cytosol. Hydroxymethylpyrimidine kinase (ATP), encoded by k141_49_184.
- ATP + H+ + Lipoate → Lipoyl-AMP + Diphosphate in the cytosol. Lipoate-ATP adenylate transferase, encoded by k141_60_89.
- ATP + NAD+ → ADP + NADP+ + H+ in the cytosol. NAD kinase, encoded by k141_21_70.
- D-4'-Phosphopantothenate + CTP + L-Cysteine → N-((R)-4-Phosphopantothenoyl)-L-cysteine + CMP + Diphosphate + H+ in the cytosol. Phosphopantothenate-cysteine ligase, encoded by k141_21_559.
- ATP + Pyridoxal → ADP + Pyridoxal 5'-phosphate + H+ in the cytosol. Pyridoxal kinase, encoded by k141_49_184.
- ATP + Riboflavin C17H20N4O6 → ADP + FMN C17H19N4O9P + H+ in the cytosol. Riboflavin kinase, encoded by k141_62_84.
- ATP + FMN C17H19N4O9P + H+ → FAD + Diphosphate in the cytosol. FMN adenylyltransferase, encoded by k141_62_84.
- Fe2+ + Staphyloferrin A ⇌ Iron bound extracellular staphyloferrin A in the extracellular space. Staphyloferrin A Mediated Iron Acquisition, encoded by k141_21_338.
- Fe2+ + Staphyloferrin B ⇌ Iron bound extracellular staphyloferrin B in the extracellular space. Staphyloferrin B Mediated Iron Acquisition, encoded by k141_21_338.
- Hydrogen peroxide + Reduced thioredoxin → 2 H2O + Oxidized thioredoxin in the cytosol. Hydrogen peroxide reductase (thioredoxin) (EC 1.11.1.15, 1.11.1.16), encoded by k141_21_81 or k141_58_31 or k141_60_98 or (k141_58_30 and k141_58_31) or (k141_58_31 and k141_60_98).
- GcvH N6-(lipoyl)lysine + Glycine + H+ → CO2 + S-Aminomethyldihydrolipoylprotein (gcvH) in the cytosol. Glycine-cleavage complex, encoded by k141_60_94.
- S-Aminomethyldihydrolipoylprotein (gcvH) + 5,6,7,8-Tetrahydrofolate → Dihydrolipolprotein (gcvH) + 5,10-Methylenetetrahydrofolate + Ammonium in the cytosol. Glycine cleavage complex, encoded by k141_60_94.
- Dihydrolipolprotein (gcvH) + NAD+ ⇌ GcvH N6-(lipoyl)lysine + H+ + NADH in the cytosol. Glycine-cleavage complex, encoded by k141_21_37 and k141_60_94.

Genes: k141_62_473, k141_21_334, k141_62_84, k141_60_94, k141_21_37, k141_49_35, k141_49_65, k141_49_184, k141_60_89, k141_21_70, k141_21_559, k141_21_338, k141_21_81, k141_58_31, k141_60_98, k141_58_30